alkane oxidation in an organism or community that the file does not name
Subsystem of Oscillatoria-nigro-viridis (paromita98/RECONSTRUCTION-OF-GENOME-SCALE-METABOLIC-MODEL), a genome-scale metabolic model of an organism or community that the file does not name. It holds 23 reactions and 4 genes.

1. 2,5-dioxopentanoate:NADP+ 5-oxidoreductase, EC 1.2.1.3, 1.1.1.70
   H2O + NADP + 2,5-Dioxopentanoate <=> 2 H+ + 2-Oxoglutarate + NADPH  (cytosol)
   Genes: NC_019729_1_3263747_3262245 or NC_019729_1_6496397_6495135 or NC_019729_1_976207_977715

2. Acetaldehyde:NAD+ oxidoreductase, EC 1.2.1.3, 1.1.1.70
   H2O + NAD + Acetaldehyde => 2 H+ + NADH + Acetate  (cytosol)
   Genes: NC_019729_1_3263747_3262245 or NC_019729_1_6496397_6495135 or NC_019729_1_976207_977715

3. 3-aminopropanal:NAD+ oxidoreductase, EC 1.2.1.3, 1.1.1.70
   2 H+ + NADH + beta-Alanine <=> H2O + NAD + 3-Aminopropanal  (cytosol)
   Genes: NC_019729_1_3263747_3262245 or NC_019729_1_6496397_6495135 or NC_019729_1_976207_977715

4. D-Glyceraldehyde:NAD+ oxidoreductase, EC 1.2.1.3, 1.1.1.70
   H2O + NAD + D-Glyceraldehyde => 2 H+ + NADH + Glycerate  (cytosol)
   Genes: NC_019729_1_3263747_3262245 or NC_019729_1_6496397_6495135 or NC_019729_1_976207_977715

5. 4-Aminobutyraldehyde:NAD+ oxidoreductase, EC 1.2.1.3, 1.1.1.70
   H2O + NADP + 4-Aminobutanal => 2 H+ + NADPH + GABA  (cytosol)
   Genes: NC_019729_1_3263747_3262245 or NC_019729_1_6496397_6495135 or NC_019729_1_976207_977715

6. 4-aminobutanal:NAD+ 1-oxidoreductase, EC 1.2.1.3, 1.1.1.70
   H2O + NAD + 4-Aminobutanal => 2 H+ + NADH + GABA  (cytosol)
   Genes: NC_019729_1_3263747_3262245 or NC_019729_1_6496397_6495135 or NC_019729_1_976207_977715

7. Indole-3-acetaldehyde:NAD+ oxidoreductase, EC 1.2.1.3, 1.1.1.70
   H2O + NAD + Indoleacetaldehyde <=> 2 H+ + NADH + Indoleacetate  (cytosol)
   Genes: NC_019729_1_3263747_3262245 or NC_019729_1_6496397_6495135 or NC_019729_1_976207_977715

8. 2-Propyn-1-al:NAD+ oxidoreductase, EC 1.2.1.3, 1.1.1.70
   H2O + NAD + 2-Propyn-1-al <=> 2 H+ + NADH + Propynoate  (cytosol)
   Genes: NC_019729_1_3263747_3262245 or NC_019729_1_6496397_6495135 or NC_019729_1_976207_977715

9. D-Glucuronolactone:NAD+ oxidoreductase, EC 1.2.1.3, 1.1.1.70
   2 H2O + NAD + Glucurone => 3 H+ + NADH + D-Glucarate  (cytosol)
   Genes: NC_019729_1_3263747_3262245 or NC_019729_1_6496397_6495135 or NC_019729_1_976207_977715

10. 4-Trimethylammoniobutanal:NAD+ 1-oxidoreductase, EC 1.2.1.47
   H2O + NAD + 4-Trimethylammoniobutanal <=> 2 H+ + NADH + gamma-butyrobetaine  (cytosol)
   Genes: NC_019729_1_3263747_3262245 or NC_019729_1_6496397_6495135 or NC_019729_1_976207_977715

11. 3,4-Dihydroxyphenylacetaldehyde:NAD+ oxidoreductase, EC 1.2.1.3, 1.1.1.70
   H2O + NAD + Protocatechuatealdehyde <=> 2 H+ + NADH + Homoprotocatechuate  (cytosol)
   Genes: NC_019729_1_3263756_3262269 or NC_019729_1_6496397_6495135 or NC_019729_1_976207_977715

12. (S)-Methylmalonate semialdehyde:NAD+ oxidoreductase, EC 1.2.1.3, 1.1.1.70
   H2O + NAD + 3-Oxo-2-methylpropanoate <=> 2 H+ + NADH + Methylmalonate  (cytosol)
   Genes: NC_019729_1_3263747_3262245 or NC_019729_1_6496397_6495135 or NC_019729_1_976207_977715

13. Imidazole acetaldehyde:NAD+ oxidoreductase, EC 1.2.1.3, 1.1.1.70
   H2O + NAD + Imidazole acetaldehyde <=> 2 H+ + NADH + 4-Imidazoleacetate  (cytosol)
   Genes: NC_019729_1_3263747_3262245 or NC_019729_1_6496397_6495135 or NC_019729_1_976207_977715

14. 3alpha,7alpha-Dihydroxy-5beta-cholestan-26-al:NAD+ oxidoreductase, EC 1.2.1.3, 1.1.1.70
   H2O + NAD + 3alpha,7alpha-Dihydroxy-5beta-cholestan-26-al <=> 2 H+ + NADH + 3alpha,7alpha-Dihydroxy-5beta-cholestanate  (cytosol)
   Genes: NC_019729_1_3263747_3262245 or NC_019729_1_6496397_6495135 or NC_019729_1_976207_977715

15. 3,4-Dihydroxymandelaldehyde:NAD+ oxidoreductase, EC 1.2.1.3, 1.1.1.70
   H2O + NAD + 3,4-Dihydroxymandelaldehyde <=> 2 H+ + NADH + Dihydroxymandelic acid  (cytosol)
   Genes: NC_019729_1_3263747_3262245 or NC_019729_1_6496397_6495135 or NC_019729_1_976207_977715

16. 3-Methoxy-4-hydroxyphenylglycolaldehyde:NAD+ oxidoreductase, EC 1.2.1.3, 1.1.1.70
   H2O + NAD + 3-Methoxy-4-hydroxyphenylglycolaldehyde <=> 2 H+ + NADH + Vanillylmandelic acid  (cytosol)
   Genes: NC_019729_1_3263747_3262245 or NC_019729_1_6496397_6495135 or NC_019729_1_976207_977715

17. 5-Hydroxyindoleacetaldehyde:NAD+ oxidoreductase, EC 1.2.1.3, 1.1.1.70
   H2O + NAD + 5-Hydroxyindoleacetaldehyde <=> 2 H+ + NADH + 5-Hydroxyindoleacetate  (cytosol)
   Genes: NC_019729_1_3263747_3262245 or NC_019729_1_6496397_6495135 or NC_019729_1_976207_977715

18. N4-Acetylaminobutanal:NAD+ oxidoreductase, EC 1.2.1.3, 1.1.1.70
   H2O + NAD + N4-Acetylaminobutanal <=> 2 H+ + NADH + 4-Acetamidobutanoate  (cytosol)
   Genes: NC_019729_1_3263747_3262245 or NC_019729_1_6496397_6495135 or NC_019729_1_976207_977715

19. Chloroacetaldehyde:NAD+ oxidoreductase, EC 1.2.1.3, 1.1.1.70
   H2O + NAD + 2-Chloroethanal <=> 2 H+ + NADH + Chloroacetic acid  (cytosol)
   Genes: NC_019729_1_3263747_3262245 or NC_019729_1_6496397_6495135 or NC_019729_1_976207_977715

20. Aldehyde:NAD+ oxidoreductase, EC 1.2.1.3, 1.1.1.70
   H2O + NAD + Perillaldehyde <=> 2 H+ + NADH + Perillic acid  (cytosol)
   Genes: NC_019729_1_3263747_3262245 or NC_019729_1_6496397_6495135 or NC_019729_1_976207_977715

21. 1-octanal dehydrogenase (NAD+), EC 1.2.1.3, 1.1.1.70
   H2O + NAD + octanal <=> 2 H+ + NADH + octanoate  (cytosol)
   Genes: NC_019729_1_3263747_3262245 or NC_019729_1_6496397_6495135 or NC_019729_1_976207_977715

22. fatty aldehyde dehydrogenase, EC 1.2.1.3, 1.1.1.70
   H2O + NAD + 1-Octanal <=> 2 H+ + NADH + octanoate  (cytosol)
   Genes: NC_019729_1_3263747_3262245 or NC_019729_1_6496397_6495135 or NC_019729_1_976207_977715

23. 3-Butyn-1-al:NAD+ oxidoreductase, EC 1.2.1.3, 1.1.1.70
   H2O + NAD + 3-Butyn-1-al <=> 2 H+ + NADH + 3-Butynoate  (cytosol)
   Genes: NC_019729_1_3263747_3262245 or NC_019729_1_6496397_6495135 or NC_019729_1_976207_977715